Caprolactam degradation - Hydrogenophaga sp. RAC07
KEGG pathway hyr00930
Organism: Hydrogenophaga sp. RAC07 (Prokaryotes > Bacteria > Betaproteobacteria > Hydrogenophaga)
Derived from the reference map by orthology, which does not show that the pathway is active here.
Only part of this genome's gene assignments is listed here.
Class: Metabolism > Xenobiotics biodegradation and metabolism

Reactions:
* epsilon-Caprolactone => 6-Hydroxyhexanoic acid. epsilon-Caprolactone + H2O <=> 6-Hydroxyhexanoic acid (R03751, EC 3.1.1.83). Catalysed by epsilon-lactone hydrolase: BSY239_2151.
* 5-Carboxy-2-pentenoyl-CoA => (3S)-3-Hydroxyadipyl-CoA. 5-Carboxy-2-pentenoyl-CoA + H2O <=> (3S)-3-Hydroxyadipyl-CoA (R06942, EC 4.2.1.17). Catalysed by enoyl-CoA hydratase: BSY239_3515; 3-hydroxyacyl-CoA dehydrogenase / enoyl-CoA hydratase / 3-hydroxybutyryl-CoA epimerase: BSY239_1883, BSY239_2830.
* (3S)-3-Hydroxyadipyl-CoA => 3-Oxoadipyl-CoA. (3S)-3-Hydroxyadipyl-CoA + NAD+ <=> 3-Oxoadipyl-CoA + NADH + H+ (R06941, EC 1.1.1.35). Catalysed by 3-hydroxyacyl-CoA dehydrogenase / enoyl-CoA hydratase / 3-hydroxybutyryl-CoA epimerase: BSY239_1883, BSY239_2830.
